iJL208 with inactive CHTNDAe (jclachance/iJL208): Reactions with no subsystem
Organism: an organism or community that the file does not name
10 reactions and 1 gene.

- GTP + H+ + D-Mannose 1-phosphate → GDP-D-mannose + Phosphate in the cytosol. Mannose-1-phosphate guanylyltransferase (GDP) (EC 2.7.7.22), encoded by Mfl278.
- ATP + D-Tagatose 6-phosphate ⇌ ADP + H+ + D-Tagatose 1,6-biphosphate in the cytosol. Phosphofructokinase tagatose (EC 2.7.1.11, 2.7.1.144, 2.7.1.56), no gene assigned.
- ATP + Sedoheptulose 7-phosphate ⇌ ADP + H+ + Sedoheptulose 1,7-bisphosphate in the cytosol. Phosphofructokinase Sedoheptulose (EC 2.7.1, 2.7.1.11), no gene assigned.
- 0.501149 L-Alanyl-tRNA(Ala) + 0.10969 L-Arginyl-tRNA(Arg) + 0.237151 L-Asparaginyl-tRNA(Asn) + 0.215942 L-Aspartyl-tRNA(Asp) + 0.264309 ATP + 0.100758 CTP + 0.0225456 L-Cysteinyl-tRNA(Cys) + 0.0181164 dATP + 0.00726675 dCTP + 0.00638056 dGTP + 0.018655 dTTP + 0.286069 L-Glutamyl-tRNA(Glu) + 0.524201 Glycyl-tRNA(Gly) + 0.116568 GTP + 0.0462917 L-Histidyl-tRNA(His) + 0.349182 L-Isoleucyl-tRNA(Ile) + 0.33252 L-Leucyl-tRNA(Leu) + 0.373455 L-Lysine-tRNA (Lys) + 0.0884883 L-Methionyl-tRNA (Met) + 0.11983 L-Phenylalanyl-tRNA(Phe) + 0.137718 L-Prolyl-tRNA(Pro) + 0.303266 L-Seryl-tRNA(Ser) + 0.266496 L-Threonyl-tRNA(Thr) + 0.0167442 L-Tryptophanyl-tRNA(Trp) + 0.0821225 L-Tyrosyl-tRNA(Tyr) + 0.211314 UTP + 0.331687 L-Valyl-tRNA(Val) → 0.692949 Diphosphate + 0.501149 tRNA(Ala) + 0.10969 tRNA(Arg) + 0.237151 tRNA(Asn) + 0.215942 tRNA(Asp) + 0.0225456 tRNA(Cys) + 0.286069 tRNA (Glu) + 0.524201 tRNA(Gly) + 0.0462917 tRNA(His) + 0.349182 tRNA(Ile) + 0.33252 tRNA(Leu) + 0.373455 tRNA(Lys) + 0.0884883 tRNA(Met) + 0.11983 tRNA(Phe) + 0.137718 tRNA(Pro) + 0.303266 tRNA(Ser) + 0.266496 tRNA(Thr) + 0.0167442 tRNA(Trp) + 0.0821225 tRNA(Tyr) + 0.331687 tRNA(Val) in the cytosol. Biomass objective function, no gene assigned. Closed in the default model.
- 0.501149 L-Alanyl-tRNA(Ala) + 0.10969 L-Arginyl-tRNA(Arg) + 0.237151 L-Asparaginyl-tRNA(Asn) + 0.215942 L-Aspartyl-tRNA(Asp) + 5.26431 ATP + 0.022683 Calcium + 0.0256421 Chloride + 0.0154258 Co2+ + 0.100758 CTP + 0.0225456 L-Cysteinyl-tRNA(Cys) + 0.0181164 dATP + 0.00726675 dCTP + 0.00638056 dGTP + 0.018655 dTTP + 0.286069 L-Glutamyl-tRNA(Glu) + 0.524201 Glycyl-tRNA(Gly) + 0.116568 GTP + 5 H2O + 0.0462917 L-Histidyl-tRNA(His) + 0.349182 L-Isoleucyl-tRNA(Ile) + 0.0232514 potassium + 0.33252 L-Leucyl-tRNA(Leu) + 0.373455 L-Lysine-tRNA (Lys) + 0.0884883 L-Methionyl-tRNA (Met) + 0.0374035 magnesium + 0.0165476 Mn2+ + 0.00568403 Molybdate + 0.0395433 Sodium + 0.01 NAD+ + 0.01 NADH + 0.01 NADP+ + 0.01 NADPH + 0.0503974 Ammonium + 0.0154888 Nickel + 0.11983 L-Phenylalanyl-tRNA(Phe) + 0.137718 L-Prolyl-tRNA(Pro) + 0.303266 L-Seryl-tRNA(Ser) + 0.266496 L-Threonyl-tRNA(Thr) + 0.0167442 L-Tryptophanyl-tRNA(Trp) + 0.0821225 L-Tyrosyl-tRNA(Tyr) + 0.211314 UTP + 0.331687 L-Valyl-tRNA(Val) + 0.0138986 Zinc → 5 ADP + 5 H+ + 5 Phosphate + 0.0504187 Diphosphate + 0.501149 tRNA(Ala) + 0.10969 tRNA(Arg) + 0.237151 tRNA(Asn) + 0.215942 tRNA(Asp) + 0.0225456 tRNA(Cys) + 0.286069 tRNA (Glu) + 0.524201 tRNA(Gly) + 0.0462917 tRNA(His) + 0.349182 tRNA(Ile) + 0.33252 tRNA(Leu) + 0.373455 tRNA(Lys) + 0.0884883 tRNA(Met) + 0.11983 tRNA(Phe) + 0.137718 tRNA(Pro) + 0.303266 tRNA(Ser) + 0.266496 tRNA(Thr) + 0.0167442 tRNA(Trp) + 0.0821225 tRNA(Tyr) + 0.331687 tRNA(Val) in the cytosol. Biomass objective function, no gene assigned.
- D-Glucose 6-phosphate + NADP+ ⇌ 6-phospho-D-glucono-1,5-lactone + H+ + NADPH in the cytosol. Glucose 6-phosphate dehydrogenase (EC 1.1.1.363, 1.1.1.49), no gene assigned.
- 6-Phospho-D-gluconate + NADP+ ⇌ CO2 + NADPH + D-Ribulose 5-phosphate in the cytosol. Phosphogluconate dehydrogenase (EC 1.1.1.351, 1.1.1.44), no gene assigned.
- Glyceraldehyde 3-phosphate + Sedoheptulose 7-phosphate ⇌ D-Erythrose 4-phosphate + D-Fructose 6-phosphate in the cytosol. Transaldolase (EC 2.2.1.2), no gene assigned.
- 2 H+ + 2 NADH + O2 ⇌ 2 H2O + 2 NAD+ in the cytosol. NADH oxidase H2O forming, no gene assigned.
- 0.00856101 Capsular polysaccharide Mesoplasma florum [extracellular space] + 0.0056129 Adenosine [cytosol] + 0.501149 L-Alanyl-tRNA(Ala) [cytosol] + 0.00375521 S-Adenosyl-L-methionine [cytosol] + 0.10969 L-Arginyl-tRNA(Arg) [cytosol] + 0.237151 L-Asparaginyl-tRNA(Asn) [cytosol] + 0.215942 L-Aspartyl-tRNA(Asp) [cytosol] + 5.26431 ATP [cytosol] + 0.022683 Calcium [cytosol] + 0.00823566 Choline phosphate [cytosol] + 0.0256421 Chloride [cytosol] + 0.0154258 Co2+ [cytosol] + 0.100758 CTP [cytosol] + 0.0225456 L-Cysteinyl-tRNA(Cys) [cytosol] + 0.00616734 Cytidine [cytosol] + 0.0181164 dATP [cytosol] + 0.00726675 dCTP [cytosol] + 0.00638056 dGTP [cytosol] + 0.018655 dTTP [cytosol] + 0.286069 L-Glutamyl-tRNA(Glu) [cytosol] + 0.524201 Glycyl-tRNA(Gly) [cytosol] + 0.116568 GTP [cytosol] + 5 H2O [cytosol] + 0.0462917 L-Histidyl-tRNA(His) [cytosol] + 0.349182 L-Isoleucyl-tRNA(Ile) [cytosol] + 0.0232514 potassium [cytosol] + 0.33252 L-Leucyl-tRNA(Leu) [cytosol] + 0.373455 L-Lysine-tRNA (Lys) [cytosol] + 0.0884883 L-Methionyl-tRNA (Met) [cytosol] + 0.0374035 magnesium [cytosol] + 0.00329363 5,10-Methylenetetrahydrofolate [cytosol] + 0.0165476 Mn2+ [cytosol] + 0.00568403 Molybdate [cytosol] + 0.0395433 Sodium [cytosol] + 0.01 NAD+ [cytosol] + 0.01 NADH [cytosol] + 0.01 NADP+ [cytosol] + 0.01 NADPH [cytosol] + 0.0503974 Ammonium [cytosol] + 0.0154888 Nickel [cytosol] + 0.0579008 Phosphatidylcholine [cytosol] + 0.0534442 Phosphatidylglycerophosphate [cytosol] + 0.11983 L-Phenylalanyl-tRNA(Phe) [cytosol] + 0.137718 L-Prolyl-tRNA(Pro) [cytosol] + 0.0579071 Phosphatidylserine [cytosol] + 0.0166357 Putrescine [cytosol] + 0.04678 Sulfur [cytosol] + 0.303266 L-Seryl-tRNA(Ser) [cytosol] + 0.0930594 Sphingomyelin betaine [cytosol] + 0.0101167 Spermidine [cytosol] + 0.266496 L-Threonyl-tRNA(Thr) [cytosol] + 0.0167442 L-Tryptophanyl-tRNA(Trp) [cytosol] + 0.0821225 L-Tyrosyl-tRNA(Tyr) [cytosol] + 0.211314 UTP [cytosol] + 0.331687 L-Valyl-tRNA(Val) [cytosol] + 0.0138986 Zinc [cytosol] → 5 ADP [cytosol] + 5 H+ [cytosol] + 5 Phosphate [cytosol] + 0.0504187 Diphosphate [cytosol] + 0.501149 tRNA(Ala) [cytosol] + 0.10969 tRNA(Arg) [cytosol] + 0.237151 tRNA(Asn) [cytosol] + 0.215942 tRNA(Asp) [cytosol] + 0.0225456 tRNA(Cys) [cytosol] + 0.286069 tRNA (Glu) [cytosol] + 0.524201 tRNA(Gly) [cytosol] + 0.0462917 tRNA(His) [cytosol] + 0.349182 tRNA(Ile) [cytosol] + 0.33252 tRNA(Leu) [cytosol] + 0.373455 tRNA(Lys) [cytosol] + 0.0884883 tRNA(Met) [cytosol] + 0.11983 tRNA(Phe) [cytosol] + 0.137718 tRNA(Pro) [cytosol] + 0.303266 tRNA(Ser) [cytosol] + 0.266496 tRNA(Thr) [cytosol] + 0.0167442 tRNA(Trp) [cytosol] + 0.0821225 tRNA(Tyr) [cytosol] + 0.331687 tRNA(Val) [cytosol]. Biomass objective function, no gene assigned.